Path2Models BMID000000140476: Penicillin and cephalosporin biosynthesis
Organism: Shigella sonnei 53G
2 reactions and 2 genes.
The model assigns no subsystems; reactions are grouped by the KEGG pathway of their KEGG reaction, so a group may be only a fragment of its pathway. Arrows are two-way because the pipeline did not curate directions.

- H2O + penicillin <-> 6-aminopenicillanic acid zwitterion + fatty acid anion in the intracellular. Penicillin amidohydrolase (EC 3.5.1.11), encoded by SSON53_25960. KEGG R02170.
- H2O + penicillin <-> penicilloic acid in the intracellular. Penicillin hydrolase (EC 3.5.2.6), encoded by SSON53_25075. KEGG R06363.

Genes: SSON53_25960, SSON53_25075